One subsystem of EMBL GEMs Gardnerella vaginalis ATCC 14019, a genome-scale metabolic model of Gardnerella vaginalis ATCC 14019: 4 reactions and 4 genes.
The model file names no subsystems; reactions are grouped by the subsystem or pathway that their identifiers have in BiGG, VMH, KEGG or MetaCyc, so a group may be only a fragment of its pathway.

- L-Alanine <-> D-Alanine in the cytosol. Alanine racemase (EC 5.1.1.1), encoded by YP_003986016.1.
- 2-Oxoglutarate + L-Alanine <-> L-Glutamate + Pyruvate in the cytosol. L-alanine transaminase (EC 2.6.1.2), encoded by YP_003985333.1.
- 2-Oxoglutarate + L-Aspartate <-> L-Glutamate + Oxaloacetate in the cytosol. Aspartate transaminase (EC 2.6.1.1), encoded by YP_003985333.1 or YP_003985430.1.
- L-Aspartate + ATP + L-Glutamine + H2O -> AMP + L-Asparagine + L-Glutamate + H+ + Diphosphate in the cytosol. Asparagine synthase (glutamine-hydrolysing) (EC 6.3.5.4), encoded by YP_003985980.1.

Genes: YP_003986016.1, YP_003985333.1, YP_003985980.1, YP_003985430.1

Subsystem: Alanine and Aspartate Metabolism